One subsystem of Path2Models BMID000000140390, a genome-scale metabolic model of Lactobacillus kefiranofaciens (strain ZW3): 1 reaction and 4 genes.
The model assigns no subsystems; reactions are grouped by the KEGG pathway of their KEGG reaction, so a group may be only a fragment of its pathway. Arrows are two-way because the pipeline did not curate directions.

- H(+) + malonyl-CoA(5-) + ADP + phosphate ⇌ acetyl-CoA(4-) + ATP + bicarbonate in the intracellular. Acetyl-CoA:carbon-dioxide ligase (ADP-forming) (EC 6.4.1.2), encoded by WANG_1770 or WANG_1772 or WANG_1773 or WANG_1774.

Subsystem: Aflatoxin biosynthesis